Lysine biosynthesis in Gardnerella vaginalis ATCC 14018 = JCM 11026
Subsystem of 585528.11 (emmamglass/Gardnerella_Pangenome), a genome-scale metabolic model of Gardnerella vaginalis ATCC 14018 = JCM 11026. It holds 3 reactions and 5 genes.
The model file names no subsystems; reactions are grouped by the subsystem or pathway that their identifiers have in BiGG, VMH, KEGG or MetaCyc, so a group may be only a fragment of its pathway.
The model names genes by KEGG entries, such as sanw:G7063_06460. These are probably homologs, not this organism's own genes.

- meso-2,6-Diaminopimelate + UDP-N-acetylmuramoyl-L-alanyl-D-glutamate + ATP => UDP-N-acetylmuramoyl-L-alanyl-D-gamma-glutamyl-meso-2-6-diaminopimelate + ADP + Phosphate + H+ in the cytosol. Udp-N-Acetylmuramoyl-L-Alanyl-D-Glutamate:(L)-Meso-2,6-Diaminoheptanedioate Gamma-Ligase (Adp-Forming) (EC 6.3.2.13), encoded by sanw:G7063_06460 or bad:BAD_1085.
- Ala-Ala + ATP + UDP-N-acetylmuramoyl-L-alanyl-D-gamma-glutamyl-meso-2-6-diaminopimelate <=> ADP + Phosphate + H+ + UDP-N-acetylmuramoyl-L-alanyl-D-glutamyl-6-carboxy-L-lysyl-D-alanyl- D-alanine in the cytosol. UDP-N-acetylmuramoyl-L-alanyl-D-glutamyl-meso-2,6-diaminopimeloyl-D-alanyl-D-alanine synthetase (EC 6.3.2.10, 6.3.2.15), encoded by slac:SKTS_14590 or gvg:HMPREF0421_20470.
- N-Succinyl-L-2,6-diaminopimelate + H2O <=> LL-2,6-Diaminopimelate + Succinate in the cytosol. N-Succinyl-LL-2,6-diaminoheptanedioate amidohydrolase (EC 3.5.1.18), encoded by sgo:SGO_0459.